reduced_model_S27 (LewisLabUCSD/iCHO3K): COA METABOLISM
Organism: an organism or community that the file does not name
19 reactions and 13 genes.

1. N-((R)-Pantothenoyl)-L-cysteine carboxy-lyase Pantothenate and CoA biosynthesis EC:4.1.1.30 (r0580)
   proton + n-[(r)-pantothenoyl]-l-cysteinate ⇌ co2 + pantetheine  (cytosol)

2. ATP:pantetheine 4'-phosphotransferase (r0578)
   atp c10h12n5o13p3 + pantetheine → proton + adp c10h12n5o10p2 + pantetheine 4'-phosphate  (cytosol)
   Genes: Pank3 or Pank2 or Pank1 or Pank4

3. phosphatase (pan4p) (PAN4PP), EC 3.1.3.-
   h2o + pantetheine 4'-phosphate → phosphate + pantetheine  (cytosol)

4. Hydrolase Class ( RXN R02973) (PNTEH), EC 3.5.1.92
   h2o + pantetheine → (r)-pantothenate + cysteamine  (cytosol)
   Genes: Vnn1

5. pantothenate kinase (PNTK), EC 2.7.1.33
   atp c10h12n5o13p3 + (r)-pantothenate → proton + adp c10h12n5o10p2 + d-4'-phosphopantothenate  (cytosol)
   Genes: Pank3 or Pank2 or Pank1 or Pank4

6. (R)-4-Phosphopantothenate:L-cysteine ligase EC:6.3.2.5 (PPNCL2)
   l-cysteine + ctp c9h12n3o14p3 + d-4'-phosphopantothenate → proton + diphosphate + cmp c9h12n3o8p + n-((r)-4-phosphopantothenoyl)-l-cysteine  (cytosol)
   Genes: Ppcs

7. phosphopantothenoylcysteine decarboxylase (PPCDC), EC 4.1.1.36
   proton + n-((r)-4-phosphopantothenoyl)-l-cysteine → co2 + pantetheine 4'-phosphate  (cytosol)
   Genes: Ppcdc

8. Phosphopantetheine adenylyltransferase (EC 2.7.7.3) (PTPAT)
   atp c10h12n5o13p3 + proton + pantetheine 4'-phosphate → diphosphate + dephospho-coa  (cytosol)
   Genes: Coasy

9. dephospho-CoA kinase (DPCOAK), EC 2.7.1.24
   atp c10h12n5o13p3 + dephospho-coa → proton + coenzyme a + adp c10h12n5o10p2  (cytosol)
   Genes: Coasy

10. phosphopantothenate-cysteine ligase (PPNCL3), EC 6.3.2, 6.3.2.5
   atp c10h12n5o13p3 + l-cysteine + d-4'-phosphopantothenate → amp c10h12n5o7p + proton + diphosphate + n-((r)-4-phosphopantothenoyl)-l-cysteine  (cytosol)
   Genes: Ppcs

11. ATP:pantothenate 4-phosphotransferase (r0679), EC 2.7.1.33
   atp c10h12n5o13p3 + n-[(r)-pantothenoyl]-l-cysteinate → proton + adp c10h12n5o10p2 + n-((r)-4-phosphopantothenoyl)-l-cysteine  (cytosol)
   Genes: Pank3 or Pank2 or Pank1 or Pank4

12. ATP:pantothenate 4-phosphotransferase (r0680), EC 2.7.1.33
   atp c10h12n5o13p3 + n-[(r)-pantothenoyl]-l-cysteinate → proton + adp c10h12n5o10p2 + n-((r)-4-phosphopantothenoyl)-l-cysteine  (mitochondrion)
   Genes: Pank3 or Pank2 or Pank1 or Pank4

13. N-[(R)-4-Phosphopantothenoyl]-L-cysteine carboxy-lyase Pantothenate and CoA biosynthesis EC:4.1.1.36 (r0614)
   proton + n-((r)-4-phosphopantothenoyl)-l-cysteine ⇌ co2 + pantetheine 4'-phosphate  (mitochondrion)
   Genes: Ppcdc

14. ATP:pantetheine-4-phosphate adenylyltransferase Pantothenate and CoA biosynthesis EC:2.7.7.3 (r0590)
   proton + atp c10h12n5o13p3 + pantetheine 4'-phosphate → diphosphate + dephospho-coa  (mitochondrion)
   Genes: Coasy

15. ATP:dephospho-CoA 3-phosphotransferase Pantothenate and CoA biosynthesis EC:2.7.1.24 (r0033)
   atp c10h12n5o13p3 + dephospho-coa → coenzyme a + proton + adp c10h12n5o10p2  (mitochondrion)
   Genes: Coasy

16. Lysosomal Acid Phosphorylase (CoA) (LAPCOAl)
   h2o + coenzyme a → phosphate + dephospho coenzyme a  (lysosome)
   Genes: Acp2 or Acp3 or Acp6 or Acp5

17. ATP:pantothenate 4-phosphotransferase Pantothenate and CoA biosynthesis EC:2.7.1.33 (r0579), EC 2.7.1.34
   atp c10h12n5o13p3 + pantetheine → proton + adp c10h12n5o10p2 + pantetheine 4'-phosphate  (mitochondrion)
   Genes: Pank3 or Pank2 or Pank1 or Pank4

18. phosphopantetheinyl transferase (r0368), EC 2.7.8.7
   coenzyme a + apoprotein → adenosine 3',5'-bismonophosphate + acyl carrier protein  (cytosol)
   Genes: Aasdhppt

19. [Acyl-carrier-protein] 4-pantetheine-phosphohydrolase Pantothenate and CoA biosynthesis EC:3.1.4.14 (r0366)
   h2o + acyl carrier protein → apoprotein + pantetheine 4'-phosphate  (cytosol)